One subsystem of EMBL GEMs Butyrivibrio proteoclasticus P18, a genome-scale metabolic model of Butyrivibrio proteoclasticus P18: 67 reactions and 2 genes.
The model file names no subsystems; reactions are grouped by the subsystem or pathway that their identifiers have in BiGG, VMH, KEGG or MetaCyc, so a group may be only a fragment of its pathway.

1. 23cAMP transport via diffusion (extracellular to periplasm)
   2',3'-Cyclic AMP [extracellular space] <-> 2',3'-Cyclic AMP [periplasm]

2. 23cCMP transport via diffusion (extracellular to periplasm)
   2',3'-Cyclic CMP [extracellular space] <-> 2',3'-Cyclic CMP [periplasm]

3. 23cGMP transport via diffusion (extracellular to periplasm)
   2',3'-Cyclic GMP [extracellular space] <-> 2',3'-Cyclic GMP [periplasm]

4. 5-Dehydro-D-gluconate transport via diffusion (extracellular to periplasm)
   5-Dehydro-D-gluconate [extracellular space] <-> 5-Dehydro-D-gluconate [periplasm]

5. N-Acetyl-D-glucosamine transport via diffusion (extracellular to periplasm)
   N-Acetyl-D-glucosamine [extracellular space] <-> N-Acetyl-D-glucosamine [periplasm]

6. Acetate transport via diffusion (extracellular to periplasm)
   Acetate [extracellular space] <-> Acetate [periplasm]
   Genes: WP_074883556.1

7. Adenine transport via diffusion (extracellular to periplasm)
   Adenine [extracellular space] <-> Adenine [periplasm]

8. GlcNAc-anhMurNAc transport via diffusion (extracellular to periplasm)
   N-Acetyl-D-glucosamine(anhydrous)N-Acetylmuramic acid [extracellular space] <-> N-Acetyl-D-glucosamine(anhydrous)N-Acetylmuramic acid [periplasm]

9. L-arginine transport via diffusion (extracellular to periplasm)
   L-Arginine [extracellular space] <-> L-Arginine [periplasm]

10. L-aspartate transport via diffusion (extracellular to periplasm)
   L-Aspartate [extracellular space] <-> L-Aspartate [periplasm]

11. Butyrate transport via diffusion (extracellular to periplasm)
   Butyrate (n-C4:0) [extracellular space] <-> Butyrate (n-C4:0) [periplasm]
   Genes: WP_074883556.1

12. Calcium (Ca+2) transport via diffusion (extracellular to periplasm), EC 3.6.3.8
   Calcium [extracellular space] <-> Calcium [periplasm]
   Genes: WP_074883556.1

13. Cadmium (Cd+2) transport via diffusion (extracellular to periplasm)
   Cadmium [extracellular space] <-> Cadmium [periplasm]
   Genes: WP_074883556.1

14. Chitobiose transport via diffusion (extracellular to periplasm)
   N,N'-diacetylchitobiose [extracellular space] <-> N,N'-diacetylchitobiose [periplasm]

15. Chloride (Cl-1) transport via diffusion (extracellular to periplasm)
   Chloride [extracellular space] <-> Chloride [periplasm]
   Genes: WP_074883556.1

16. CO2 transport via diffusion (extracellular to periplasm)
   CO2 [extracellular space] <-> CO2 [periplasm]
   Genes: WP_074883556.1

17. Cobalt (Co+2) transport via diffusion (extracellular to periplasm)
   Co2+ [extracellular space] <-> Co2+ [periplasm]
   Genes: WP_074883556.1

18. Copper (Cu+2) transport via diffusion (extracellular to periplasm)
   Cu2+ [extracellular space] <-> Cu2+ [periplasm]
   Genes: WP_074883556.1

19. L-cysteine transport via diffusion (extracellular to periplasm)
   L-Cysteine [extracellular space] <-> L-Cysteine [periplasm]

20. Cytidine transport via diffusion (extracellular to periplasm)
   Cytidine [extracellular space] <-> Cytidine [periplasm]

21. D-arabinose transport via diffusion (extracellular to periplasm)
   D Arabinose [extracellular space] <-> D Arabinose [periplasm]
   Genes: WP_074891227.1

22. Decanoate transport via diffusion (extracellular to periplasm)
   Decanoate (n-C10:0) [extracellular space] <-> Decanoate (n-C10:0) [periplasm]

23. Ethanol transport via diffusion (extracellular to periplasm)
   Ethanol [extracellular space] <-> Ethanol [periplasm]
   Genes: WP_074883556.1

24. Formaldehyde transport via diffusion (extracellular to periplasm)
   Formaldehyde [extracellular space] <-> Formaldehyde [periplasm]

25. Formate transport via diffusion (extracellular to periplasm)
   Formate [extracellular space] <-> Formate [periplasm]
   Genes: WP_074883556.1

26. D-fructose transport via diffusion (extracellular to periplasm)
   D-Fructose [extracellular space] <-> D-Fructose [periplasm]

27. D-glucose 1-phosphate transport via diffusion
   D-Glucose 1-phosphate [extracellular space] <-> D-Glucose 1-phosphate [periplasm]

28. Glycero-3-phosphoethanolamine transport via diffusion (extracellular to periplasm)
   Sn-Glycero-3-phosphoethanolamine [extracellular space] <-> Sn-Glycero-3-phosphoethanolamine [periplasm]

29. Glycerophoglycerol transport via diffusion (extracellular to periplasm)
   Glycerophosphoglycerol [extracellular space] <-> Glycerophosphoglycerol [periplasm]

30. D-galactose 1-phosphate transport via diffusion (extracellular to periplasm)
   Alpha-D-Galactose 1-phosphate [extracellular space] <-> Alpha-D-Galactose 1-phosphate [periplasm]

31. Beta D-galactose transport via diffusion (extracellular to periplasm)
   Beta D-Galactose [extracellular space] <-> Beta D-Galactose [periplasm]

32. D-galacturonate transport via diffusion (extracellular to periplasm)
   D-Galacturonate [extracellular space] <-> D-Galacturonate [periplasm]
   Genes: WP_074883556.1

33. D-glucuronat transport via diffusion (extracellular to periplasm)
   D-Glucuronate [extracellular space] <-> D-Glucuronate [periplasm]
   Genes: WP_074883556.1

34. L-glutamate transport via diffusion (extracellular to periplasm)
   L-Glutamate [extracellular space] <-> L-Glutamate [periplasm]

35. Glycerol-3-phosphate transport via diffusion (extracellular to periplasm)
   Glycerol 3-phosphate [extracellular space] <-> Glycerol 3-phosphate [periplasm]

36. Glycerol transport via diffusion (extracellular to periplasm)
   Glycerol [extracellular space] <-> Glycerol [periplasm]
   Genes: WP_074883556.1

37. Guanosine transport via diffusion (extracellular to periplasm)
   Guanosine [extracellular space] <-> Guanosine [periplasm]

38. H2O transport via diffusion (extracellular to periplasm)
   H2O [extracellular space] <-> H2O [periplasm]
   Genes: WP_074883556.1 (can also be spontaneous)

39. Hydrogen transport via diffusion (extracellular to periplasm)
   H2 [extracellular space] <-> H2 [periplasm]
   Genes: WP_074883556.1

40. Proton transport via diffusion (extracellular to periplasm)
   H+ [extracellular space] <-> H+ [periplasm]
   Genes: WP_074883556.1

41. Hexanoate transport via diffusion (extracellular to periplasm)
   Hexanoate (n-C6:0) [extracellular space] <-> Hexanoate (n-C6:0) [periplasm]

42. Hypoxanthine transport via diffusion (extracellular to periplasm)
   Hypoxanthine [extracellular space] <-> Hypoxanthine [periplasm]
   Genes: WP_074883556.1

43. L-isoleucine transport via diffusion (extracellular to periplasm)
   L-Isoleucine [extracellular space] <-> L-Isoleucine [periplasm]
   Genes: WP_074883556.1

44. Potassium transport via diffusion (extracellular to periplasm)
   Potassium [extracellular space] <-> Potassium [periplasm]
   Genes: WP_074883556.1

45. L-alanyl-L-glutamate transport via diffusion (extracellular to periplasm)
   L-alanine-L-glutamate [extracellular space] <-> L-alanine-L-glutamate [periplasm]

46. Lactose transport via diffusion (extracellular to periplasm)
   Lactose [extracellular space] <-> Lactose [periplasm]

47. L-leucine transport via diffusion (extracellular to periplasm)
   L-Leucine [extracellular space] <-> L-Leucine [periplasm]
   Genes: WP_074883556.1

48. L-lysine transport via diffusion (extracellular to periplasm)
   L-Lysine [extracellular space] <-> L-Lysine [periplasm]
   Genes: WP_074883556.1

49. Methanol transport via diffusion (extracellular to periplasm)
   Methanol [extracellular space] <-> Methanol [periplasm]
   Genes: WP_074883556.1

50. Magnesium (Mg+2) transport via diffusion (extracellular to periplasm)
   Magnesium [extracellular space] <-> Magnesium [periplasm]
   Genes: WP_074883556.1

51. Manganese (Mn+2) transport via diffusion (extracellular to periplasm)
   Mn2+ [extracellular space] <-> Mn2+ [periplasm]
   Genes: WP_074883556.1

52. Sodium transport via diffusion (extracellular to periplasm)
   Sodium [extracellular space] <-> Sodium [periplasm]
   Genes: WP_074883556.1

53. Ammonia transport via diffusion (extracellular to periplasm)
   Ammonium [extracellular space] <-> Ammonium [periplasm]
   Genes: WP_074883556.1 (can also be spontaneous)

54. Nitrite transport via diffusion (extracellular to periplasm)
   Nitrite [extracellular space] <-> Nitrite [periplasm]
   Genes: WP_074883556.1

55. Nitrate transport via diffusion (extracellular to periplasm)
   Nitrate [extracellular space] <-> Nitrate [periplasm]
   Genes: WP_074883556.1

56. Octanoate transport via diffusion (extracellular to periplasm)
   Octanoate (n-C8:0) [extracellular space] <-> Octanoate (n-C8:0) [periplasm]

57. Phosphate transport via diffusion (extracellular to periplasm)
   Phosphate [extracellular space] <-> Phosphate [periplasm]
   Genes: WP_074883556.1

58. Propionate transport via diffusion
   Propionate (n-C3:0) [extracellular space] <-> Propionate (n-C3:0) [periplasm]
   Genes: WP_074883556.1

59. Putrescine transport via diffusion (extracellular to periplasm)
   Putrescine [extracellular space] <-> Putrescine [periplasm]

60. Pyruvate transport via diffusion (extracellular to periplasm)
   Pyruvate [extracellular space] <-> Pyruvate [periplasm]
   Genes: WP_074883556.1

61. Raffinose transport transport via diffusion extracellular to periplasm
   Raffinose [extracellular space] <-> Raffinose [periplasm]
   Genes: WP_074891227.1

62. Ribose transport via diffusion (extracellular to periplasm)
   D-Ribose [extracellular space] <-> D-Ribose [periplasm]

63. Sulfate transport via diffusion (extracellular to periplasm)
   Sulfate [extracellular space] <-> Sulfate [periplasm]
   Genes: WP_074883556.1

64. L-valine transport via diffusion (extracellular to periplasm)
   L-Valine [extracellular space] <-> L-Valine [periplasm]
   Genes: WP_074883556.1

65. D-xylose transport via diffusion (extracellular to periplasm)
   D-Xylose [extracellular space] <-> D-Xylose [periplasm]

66. L-xylulose transport via diffusion (extracellular to periplasm)
   L-Xylulose [extracellular space] <-> L-Xylulose [periplasm]

67. Zinc (Zn+2) transport via diffusion (extracellular to periplasm)
   Zinc [extracellular space] <-> Zinc [periplasm]
   Genes: WP_074883556.1

Subsystem: Transport, Outer Membrane Porin